Cardiolipin Biosynthesis CL(15:0/19:iso/15:0/19:iso) (SMP0672632)

Organism: Escherichia coli K-12
Category: Metabolite Pathway / Metabolic

Summary
Phospholipids are membrane components in E. coli. The major phospholipids of E. coli are phosphatidylethanolamine, phosphatidylglycerol, and cardiolipin. All phospholipids contain sn-glycerol-3-phosphate esterified with fatty acids at the sn-1 and sn-2 positions. The reaction starts from a glycerone phosphate (dihydroxyacetone phosphate) produced in glycolysis. The glycerone phosphate is transformed into an sn-glycerol 3-phosphate (glycerol 3 phosphate) by NADPH-driven glycerol-3-phosphate dehydrogenase. sn-Glycerol 3-phosphate is transformed to a 1-acyl-sn-glycerol 3-phosphate (lysophosphatidic acid). This can be achieved by an sn-glycerol-3-phosphate acyltransferase that interacts either with a long-chain acyl-CoA or with an acyl-[acp]. The 1-acyl-sn-glycerol 3-phosphate is transformed into a 1,2-diacyl-sn-glycerol 3-phosphate (phosphatidic acid) through a 1-acylglycerol-3-phosphate O-acyltransferase. This compound is then converted into a CPD-diacylglycerol through a CTP phosphatidate cytididyltransferase. CPD-diacylglycerol can be transformed either into an L-1-phosphatidylserine or an L-1-phosphatidylglycerol-phosphate through a phosphatidylserine synthase or a phosphatidylglycerophosphate synthase, respectively. The L-1-phosphatidylserine transforms into L-1-phosphatidylethanolamine through a phosphatidylserine decarboxylase. On the other hand, L-1-phosphatidylglycerol-phosphate gets transformed into an L-1-phosphatidyl-glycerol through a phosphatidylglycerophosphatase. These 2 products combine to produce a cardiolipin and an ethanolamine. The L-1 phosphatidyl-glycerol can also interact with cardiolipin synthase resulting in a glycerol and a cardiolipin.

References
PMID 8041620, PMID 9278503, PMID 16738553, PMID 10074094, PMID 6251087, PMID 6997313, PMID 1557036, PMID 2995358, PMID 2002065, PMID 9205837, PMID 3042771, PMID 7610040, PMID 3003065, PMID 8195097, PMID 9097040, PMID 2846511, PMID 8940025